One subsystem of filtered-Reactions.tbl (DriesClose/Validation-PaRMMoSaHN), a genome-scale metabolic model of an organism or community that the file does not name: 3 reactions and 4 genes.

- Phosphate + Acetyl-CoA ⇌ CoA + Acetylphosphate in the cytosol. acetyl-CoA:phosphate acetyltransferase (EC 2.3.1.8), encoded by BCPNCO_08995.
- ATP + Acetate ⇌ ADP + Acetylphosphate in the cytosol. ATP:acetate phosphotransferase (EC 2.7.2.1), encoded by BCPNCO_09000.
- H+ + CO2 + Acetyl-CoA + 2 Reducedferredoxin ⇌ Pyruvate + CoA + 2 Oxidizedferredoxin in the cytosol. pyruvate ferredoxin oxidoreductase (EC 1.2.7.1), encoded by BCPNCO_11425 or BCPNCO_12770.

Subsystem: lactate fermentation to acetate, CO2 and hydrogen (Desulfovibrionales)